Pathway: Arginine and proline metabolism - Staphylococcus xylosus HKUOPL8
KEGG pathway sxy00330
Organism: Staphylococcus xylosus HKUOPL8 (Prokaryotes > Bacteria > Bacilli > Staphylococcus)
Derived from the reference map by orthology, which does not show that the pathway is active here.
Class: Metabolism > Amino acid metabolism

Proline metabolism (module M00972, complete in this genome):
1) L-Ornithine <=> L-Glutamate 5-semialdehyde. L-Ornithine + 2-Oxoglutarate <=> L-Glutamate 5-semialdehyde + L-Glutamate (R00667, EC 2.6.1.13). Catalysed by ornithine--oxo-acid transaminase: rocD (BE24_02185), BE24_10905.
2) L-Glutamate 5-semialdehyde <=> (S)-1-Pyrroline-5-carboxylate. L-Glutamate 5-semialdehyde <=> (S)-1-Pyrroline-5-carboxylate + H2O (R03314). Non-enzymatic.
3) (S)-1-Pyrroline-5-carboxylate <=> L-Proline. L-Proline + NAD+ <=> (S)-1-Pyrroline-5-carboxylate + NADH + H+ (R01248, EC 1.5.1.2). Catalysed by pyrroline-5-carboxylate reductase: BE24_04850. Alternatively: L-Proline + NADP+ <=> (S)-1-Pyrroline-5-carboxylate + NADPH + H+ (R01251, EC 1.5.1.2). Catalysed by pyrroline-5-carboxylate reductase: BE24_04850.
4) L-Proline => (S)-1-Pyrroline-5-carboxylate. L-Proline + Quinone <=> (S)-1-Pyrroline-5-carboxylate + Hydroquinone (R01253, EC 1.5.5.2). Catalysed by proline dehydrogenase: BE24_06475.

Further reactions:
Agmatine => Putrescine. Agmatine + H2O <=> Putrescine + Urea (R01157, EC 3.5.3.11). Catalysed by agmatinase: BE24_00405.
N4-Acetylaminobutanal => 4-Acetamidobutanoate. N4-Acetylaminobutanal + NAD+ + H2O <=> 4-Acetamidobutanoate + NADH + H+ (R05050, EC 1.2.1.3). Catalysed by aldehyde dehydrogenase (NAD+): BE24_08080, BE24_12890.
L-Glutamate 5-semialdehyde => L-Glutamate. L-Glutamate 5-semialdehyde + NADP+ + H2O <=> L-Glutamate + NADPH + H+ (R13148, EC 1.2.1.88). Catalysed by 1-pyrroline-5-carboxylate dehydrogenase: BE24_10415.
L-Arginine => L-Ornithine. L-Arginine + H2O <=> L-Ornithine + Urea (R00551, EC 3.5.3.1). Catalysed by arginase: BE24_08325.
N(omega)-Hydroxyarginine => Nitric oxide. 2 N(omega)-Hydroxyarginine + Reduced flavodoxin + 2 Oxygen <=> 2 L-Citrulline + 2 Nitric oxide + Oxidized flavodoxin + 2 H2O (R11713, EC 1.14.14.47). Catalysed by nitric-oxide synthase, bacterial: BE24_07485.
L-Arginine => N(omega)-Hydroxyarginine. 2 L-Arginine + 2 Reduced flavodoxin + 2 Oxygen <=> 2 N(omega)-Hydroxyarginine + 2 Oxidized flavodoxin + 2 H2O (R11712, EC 1.14.14.47). Catalysed by nitric-oxide synthase, bacterial: BE24_07485.
4-Aminobutyraldehyde => 4-Aminobutanoate. 4-Aminobutyraldehyde + NADP+ + H2O <=> 4-Aminobutanoate + NADPH + H+ (R01986, EC 1.2.1.3). Catalysed by aldehyde dehydrogenase (NAD+): BE24_08080, BE24_12890.
4-Aminobutyraldehyde => 4-Aminobutanoate. 4-Aminobutyraldehyde + NAD+ + H2O <=> 4-Aminobutanoate + NADH + H+ (R02549, EC 1.2.1.3). Catalysed by aldehyde dehydrogenase (NAD+): BE24_08080, BE24_12890.
Putrescine => N-Acetylputrescine. Acetyl-CoA + Putrescine <=> CoA + N-Acetylputrescine (R01154, EC 2.3.1.57). Catalysed by diamine N-acetyltransferase: BE24_06255.
L-Glutamate 5-semialdehyde => L-Glutamate. L-Glutamate 5-semialdehyde + NAD+ + H2O <=> L-Glutamate + NADH + H+ (R00245, EC 1.2.1.88). Catalysed by 1-pyrroline-5-carboxylate dehydrogenase: BE24_10415.
(S)-1-Pyrroline-5-carboxylate => L-Glutamate. (S)-1-Pyrroline-5-carboxylate + NAD+ + 2 H2O <=> L-Glutamate + NADH + H+ (R00707, EC 1.2.1.88). Catalysed by 1-pyrroline-5-carboxylate dehydrogenase: BE24_10415.
L-1-Pyrroline-3-hydroxy-5-carboxylate => Hydroxyproline. Hydroxyproline + NAD+ <=> L-1-Pyrroline-3-hydroxy-5-carboxylate + NADH + H+ (R03291, EC 1.5.1.2). Catalysed by pyrroline-5-carboxylate reductase: BE24_04850.
L-1-Pyrroline-3-hydroxy-5-carboxylate => Hydroxyproline. Hydroxyproline + NADP+ <=> L-1-Pyrroline-3-hydroxy-5-carboxylate + NADPH + H+ (R03293, EC 1.5.1.2). Catalysed by pyrroline-5-carboxylate reductase: BE24_04850.
L-4-Hydroxyglutamate semialdehyde => L-erythro-4-Hydroxyglutamate. L-erythro-4-Hydroxyglutamate + NADH + H+ <=> L-4-Hydroxyglutamate semialdehyde + NAD+ + H2O (R05051, EC 1.2.1.88). Catalysed by 1-pyrroline-5-carboxylate dehydrogenase: BE24_10415.
L-erythro-4-Hydroxyglutamate => (4R)-4-Hydroxy-2-oxoglutarate. D-Aspartate + (4R)-4-Hydroxy-2-oxoglutarate <=> Oxaloacetate + L-erythro-4-Hydroxyglutamate (R05053, EC 2.6.1.21). Catalysed by D-alanine transaminase: BE24_06405.
L-1-Pyrroline-3-hydroxy-5-carboxylate => L-erythro-4-Hydroxyglutamate. L-1-Pyrroline-3-hydroxy-5-carboxylate + NAD+ + 2 H2O <=> L-erythro-4-Hydroxyglutamate + NADH + H+ (R04444, EC 1.2.1.88). Catalysed by 1-pyrroline-5-carboxylate dehydrogenase: BE24_10415.
L-1-Pyrroline-3-hydroxy-5-carboxylate => L-erythro-4-Hydroxyglutamate. L-1-Pyrroline-3-hydroxy-5-carboxylate + NADP+ + 2 H2O <=> L-erythro-4-Hydroxyglutamate + NADPH + H+ (R04445, EC 1.2.1.88). Catalysed by 1-pyrroline-5-carboxylate dehydrogenase: BE24_10415.

Modules complete in this genome:
Proline degradation, proline => glutamate (M00970)
Proline metabolism (M00972)
